Path2Models BMID000000140955: Butirosin and neomycin biosynthesis
Organism: Leptotrichia buccalis (strain ATCC 14201 / DSM 1135 / JCM 12969 / NCTC 10249)
2 reactions and 2 genes.
The model assigns no subsystems; reactions are grouped by the KEGG pathway of their KEGG reaction, so a group may be only a fragment of its pathway. Arrows are two-way because the pipeline did not curate directions.

1. ATP:D-glucose 6-phosphotransferase (MNXR2720_i), EC 2.7.1.1, 2.7.1.2
   H(+) + beta-D-glucose 6-phosphate(2-) + ADP <=> ATP + D-glucopyranose  (intracellular)
   Genes: Lebu_1037
   KEGG R00299

2. FMNH2:NAD+ oxidoreductase (MNXR55427_i), EC 1.5.1.-, 1.5.1.29, 1.5.1.39, 1.5.1.41, 1.5.1.42
   2 H(+) + NADH(2-) + flavin mononucleotide <=> FMNH2 + NAD(+)  (intracellular)
   Genes: MetaCyc_GHCR_1604_MONOMER
   KEGG R05705